# De Novo Triacylglycerol Biosynthesis TG(20:0/24:0/18:1(11Z)) (PW135165)

Organism: Mus musculus
Category: Metabolic
Propagated by homology from PW019878

## Summary
A triglyceride (TG, triacylglycerol, TAG, or triacylglyceride) is an ester derived from glycerol and three fatty acids. Triglycerides are the main constituents of body fat in humans and other animals, as well as vegetable fat. They are also present in the blood to enable the bidirectional transference of adipose fat and blood glucose from the liver, and are a major component of human skin oils. (Wikipedia) De novo biosynthesis of triglycerides is also known as the phosphatidic acid pathway, and it is mainly associated with the liver and adipose tissue. All membrane-localized enzymes are coloured dark green in the image. First, dihydroxyacetone phosphate (or glycerone phosphate) from glycolysis is used by the cytosolic enzyme glycerol-3-phosphate dehydrogenase [NAD(+)] to synthesize sn-glycerol 3-phosphate. Second, the mitochondrial outer membrane enzyme glycerol-3-phosphate acyltransferase esterifies an acyl-group to the sn-1 position of sn-glycerol 3-phosphate to form 1-acyl-sn-glycerol 3-phosphate (lysophosphatidic acid or LPA). The next three steps are localized to the endoplasmic reticulum membrane. The enzyme 1-acyl-sn-glycerol-3-phosphate acyltransferase converts LPA into phosphatidic acid (1,2-diacyl-sn-glycerol 3-phosphate) by esterifying an acyl-group to the sn-2 position of the glycerol backbone. Next, magnesium-dependent phosphatidate phosphatase catalyzes the conversion of phosphatidic acid into diacylglycerol. Last, the enzyme diacylglycerol O-acyltransferase synthesizes triacylglycerol from diacylglycerol and a fatty acyl-CoA.

## Reactions among these elements
1. Dihydroxyacetone phosphate + NADH => Glycerol 3-phosphate + NAD; enzyme: Glycerol-3-phosphate dehydrogenase [NAD(+)], cytoplasmic (Gpd1)
2. Eicosanoyl-CoA + Glycerol 3-phosphate => Coenzyme A + LysoPA(20:0/0:0); enzyme: Glycerol-3-phosphate acyltransferase (Gpam)
3. LysoPA(20:0/0:0) + Tetracosanoyl-CoA   => Coenzyme A + PA(20:0/24:0); enzyme: 1-Acyl-sn-glycerol-3-phosphate acyltransferase (Agpat2)
4. PA(20:0/24:0) + Water => DG(20:0/24:0/0:0) + Phosphate; enzyme: Phosphatidate phosphatase (Lpin1)
5. DG(20:0/24:0/0:0) + cis-Vaccenoyl-CoA => TG(20:0/24:0/18:1(11Z)) + Coenzyme A; enzyme: Diacylglycerol O-acyltransferase

## Proteins
Glycerol-3-phosphate dehydrogenase [NAD(+)], cytoplasmic (Gpd1, P13707)

## Metabolites
cis-Vaccenoyl-CoA; Coenzyme A; DG(20:0/24:0/0:0); Dihydroxyacetone phosphate; Eicosanoyl-CoA; Glycerol 3-phosphate; Hydrogen Ion; LysoPA(20:0/0:0); NAD; NADH; PA(20:0/24:0); Phosphate; Tetracosanoyl-CoA  ; TG(20:0/24:0/18:1(11Z)); Water